Path2Models BMID000000141051: Sulfur metabolism
Organism: Burkholderia cenocepacia (strain MC0-3)
14 reactions and 35 genes.
The model assigns no subsystems; reactions are grouped by the KEGG pathway of their KEGG reaction, so a group may be only a fragment of its pathway. Arrows are two-way because the pipeline did not curate directions.

1. O3-acetyl-L-serine:hydrogen-sulfide 2-amino-2-carboxyethyltransferase, EC 2.5.1.47, 2.5.1.49, 2.5.1.65, 4.2.99.8
   acetate + L-cysteine zwitterion ⇌ O-acetyl-L-serine zwitterion + hydrogen sulfide  (intracellular)
   Genes: Bcenmc03_1014 or Bcenmc03_6411 or MetaCyc_GHD9_1046_MONOMER or MetaCyc_GHD9_6493_MONOMER
   KEGG R00897

2. acetyl-CoA:L-serine O-acetyltransferase, EC 2.3.1.30
   CoA + O-acetyl-L-serine zwitterion ⇌ acetyl-CoA(4-) + L-serine  (intracellular)
   Genes: Bcenmc03_2102 or Bcenmc03_4004 or Bcenmc03_4482 or MetaCyc_GHD9_4082_MONOMER or MetaCyc_GHD9_4560_MONOMER or MetaCyc_GHD9_2161_MONOMER
   KEGG R00586

3. O4-succinyl-L-homoserine:hydrogen sulfide S-(3-amino-3-carboxypropyl)transferase, EC 2.5.1.-, 2.5.1.48, 4.2.99.9
   O-succinyl-L-homoserinate(1-) + hydrogen sulfide ⇌ homocysteine zwitterion + succinate(2-)  (intracellular)
   Genes: Bcenmc03_3562
   KEGG R01288

4. Taurine, 2-oxoglutarate:O2 oxidoreductase (sulfite-forming), EC 1.14.11.17
   CO(2) + ammonioacetaldehyde + succinate(2-) + HSO(3)(-) ⇌ 2-oxoglutarate + taurine + dioxygen  (intracellular)
   Genes: Bcenmc03_3506 or Bcenmc03_3507 or Bcenmc03_6191 or MetaCyc_GHD9_3582_MONOMER or MetaCyc_GHD9_3583_MONOMER or MetaCyc_GHD9_6273_MONOMER
   KEGG R05320

5. alkanesulfonate, reduced-FMN:oxygen oxidoreductase, EC 1.14.14.5
   2 H(+) + H2O + aldehyde + flavin mononucleotide + HSO(3)(-) ⇌ FMNH2 + dioxygen + an alkanesulfonate  (intracellular)
   Genes: MetaCyc_GHD9_3337_MONOMER or MetaCyc_GHD9_4066_MONOMER or MetaCyc_GHD9_5954_MONOMER or MetaCyc_GHD9_1584_MONOMER
   KEGG R07210

6. hydrogen-sulfide:NADP+ oxidoreductase, EC 1.8.1.2, 1.8.2.2
   3 H2O + 3 NADP(+) + hydrogen sulfide ⇌ 3 H(+) + 3 NADPH + HSO(3)(-)  (intracellular)
   Genes: Bcenmc03_2480 or Bcenmc03_5807 or MetaCyc_GHD9_5889_MONOMER
   KEGG R00858

7. adenosine 3',5'-bisphosphate,sulfite:oxidized-thioredoxin oxidoreductase (3'-phosphoadenosine-5'-phosphosulfate -forming), EC 1.8.4.8
   H(+) + thioredoxin disulfide + adenosine 3',5'-bisphosphate + HSO(3)(-) ⇌ thioredoxin + 3'-phosphoadenosine-5'-phosphosulfate  (intracellular)
   Genes: Bcenmc03_2478 or MetaCyc_GHD9_5889_MONOMER or MetaCyc_GHD9_2549_MONOMER
   KEGG R02021

8. ATP:adenylylsulfate 3'-phosphotransferase, EC 2.7.1.25
   H(+) + 3'-phosphoadenosine-5'-phosphosulfate + ADP ⇌ adenosine 5'-phosphosulfate + ATP  (intracellular)
   Genes: Bcenmc03_0755 or Bcenmc03_5895 or MetaCyc_GHD9_5977_MONOMER or MetaCyc_GHD9_778_MONOMER
   KEGG R00509

9. ATP:sulfate adenylyltransferase, EC 2.7.7.4
   H(+) + ATP + sulfate ⇌ diphosphate(3-) + adenosine 5'-phosphosulfate  (intracellular)
   Genes: Bcenmc03_2476 or Bcenmc03_2477 or MetaCyc_GHD9_2547_MONOMER or MetaCyc_GHD9_2548_MONOMER
   KEGG R00529

10. 3'-Phospho-5'-adenylyl sulfate 3'-phosphohydrolase, EC 3.1.3.7
   H2O + 3'-phosphoadenosine-5'-phosphosulfate ⇌ adenosine 5'-phosphosulfate + phosphate  (intracellular)
   Genes: Bcenmc03_0755 or Bcenmc03_5895
   KEGG R00508

11. ADP:sulfate adenylyltransferase, EC 2.7.7.5
   H(+) + sulfate + ADP ⇌ adenosine 5'-phosphosulfate + phosphate  (intracellular)
   Genes: Bcenmc03_2476 or Bcenmc03_2477
   KEGG R00530

12. Adenylylsulfate sulfohydrolase, EC 3.6.2.1
   H2O + adenosine 5'-phosphosulfate ⇌ 2 H(+) + AMP + sulfate  (intracellular)
   Genes: Bcenmc03_2476 or Bcenmc03_2477
   KEGG R00531

13. Hydrogen-sulfide:ferredoxin oxidoreductase, EC 1.8.7.1
   8 H(+) + 3 reduced ferredoxin + HSO(3)(-) ⇌ 3 oxidized ferredoxin + 3 H2O + hydrogen sulfide  (intracellular)
   Genes: Bcenmc03_2480 or Bcenmc03_5807 or MetaCyc_GHD9_5889_MONOMER or MetaCyc_GHD9_2551_MONOMER
   KEGG R00859

14. hydrogen-sulfide:acceptor oxidoreductase, EC 1.8.99.1
   3 H2O + hydrogen sulfide + an oxidized electron acceptor ⇌ 6 H(+) + AH2 + HSO(3)(-)  (intracellular)
   Genes: Bcenmc03_2480 or Bcenmc03_5807 or MetaCyc_GHD9_5889_MONOMER
   KEGG R00861